A KEGG organism pathway
Organism: Candidatus Methanospirare jalkutatii (Prokaryotes > Archaea > Methanobacteriota > Methanospirare)
Genes are placed on KEGG's reference pathway by orthology. The organism may not use every step.
Only part of this genome's gene assignments is listed here.

## Reaction sequence 1 (genes listed for only part of it)
Step 1: CO2 <=> Formylmethanofuran. Reaction R03015.
Step 2: Formylmethanofuran => 5-Formyl-5,6,7,8-tetrahydromethanopterin. Formylmethanofuran + 5,6,7,8-Tetrahydromethanopterin <=> Methanofuran + 5-Formyl-5,6,7,8-tetrahydromethanopterin (R03390, EC 2.3.1.101). Catalysed by formylmethanofuran--tetrahydromethanopterin N-formyltransferase: fhcD (N2V74_01535).
Step 3: 5-Formyl-5,6,7,8-tetrahydromethanopterin <=> 5,10-Methenyltetrahydromethanopterin. 5,10-Methenyltetrahydromethanopterin + H2O <=> 5-Formyl-5,6,7,8-tetrahydromethanopterin + H+ (R03464, EC 3.5.4.27). Catalysed by methenyltetrahydromethanopterin cyclohydrolase: mch (N2V74_07500).
Step 4: 5,10-Methenyltetrahydromethanopterin => 5,10-Methylenetetrahydromethanopterin. 5,10-Methylenetetrahydromethanopterin + Coenzyme F420 + H+ <=> 5,10-Methenyltetrahydromethanopterin + Reduced coenzyme F420 (R04456, EC 1.5.98.1). Catalysed by methylenetetrahydromethanopterin dehydrogenase: N2V74_00125, N2V74_05725.
Step 5: 5,10-Methylenetetrahydromethanopterin => 5-Methyl-5,6,7,8-tetrahydromethanopterin. Reaction R04464.
Step 6: 5-Methyl-5,6,7,8-tetrahydromethanopterin + Coenzyme M => 2-(Methylthio)ethanesulfonate. 5-Methyl-5,6,7,8-tetrahydromethanopterin + Coenzyme M + 2 Sodium cation(side 1) <=> 5,6,7,8-Tetrahydromethanopterin + 2-(Methylthio)ethanesulfonate + 2 Sodium cation(side 2) (R04347, EC 7.2.1.4). Catalysed by tetrahydromethanopterin S-methyltransferase subunit A: mtrA (N2V74_07250); tetrahydromethanopterin S-methyltransferase subunit B: mtrB (N2V74_07255); tetrahydromethanopterin S-methyltransferase subunit C: mtrC (N2V74_07260); tetrahydromethanopterin S-methyltransferase subunit D: mtrD (N2V74_07265); tetrahydromethanopterin S-methyltransferase subunit E: mtrE (N2V74_07270); tetrahydromethanopterin S-methyltransferase subunit F: mtrF (N2V74_07245); tetrahydromethanopterin S-methyltransferase subunit G: mtrG (N2V74_07240); tetrahydromethanopterin S-methyltransferase subunit H: mtrH (N2V74_07235).
Step 7: 2-(Methylthio)ethanesulfonate + Coenzyme B => Methane + Coenzyme M 7-mercaptoheptanoylthreonine-phosphate heterodisulfide. Coenzyme B + 2-(Methylthio)ethanesulfonate <=> Coenzyme M 7-mercaptoheptanoylthreonine-phosphate heterodisulfide + Methane (R04541, EC 2.8.4.1). Catalysed by methyl-coenzyme M reductase alpha subunit: mcrA (N2V74_07320); methyl-coenzyme M reductase beta subunit: mcrB (N2V74_07335); methyl-coenzyme M reductase gamma subunit: mcrG (N2V74_07325).
Step 8: Coenzyme M 7-mercaptoheptanoylthreonine-phosphate heterodisulfide => Coenzyme B + Coenzyme M. Coenzyme B + Coenzyme M + 2 Oxidized ferredoxin <=> Coenzyme M 7-mercaptoheptanoylthreonine-phosphate heterodisulfide + 2 Reduced ferredoxin + 2 H+ (R11931, EC 1.8.7.3). Catalysed by heterodisulfide reductase subunit A2: N2V74_00095, N2V74_00100, N2V74_02060, N2V74_04050, N2V74_05755; heterodisulfide reductase subunit B2: N2V74_04045. Alternatively: Coenzyme B + Coenzyme M + 2 Coenzyme F420 + 2 Reduced ferredoxin + 2 H+ <=> Coenzyme M 7-mercaptoheptanoylthreonine-phosphate heterodisulfide + 2 Reduced coenzyme F420 + 2 Oxidized ferredoxin (R11928, EC 1.8.98.4). Catalysed by heterodisulfide reductase subunit A2: N2V74_00095, N2V74_00100, N2V74_02060, N2V74_04050, N2V74_05755; heterodisulfide reductase subunit B2: N2V74_04045. Alternatively: Coenzyme B + Coenzyme M + 2 Reduced ferredoxin + 2 H+ <=> Coenzyme M 7-mercaptoheptanoylthreonine-phosphate heterodisulfide + 2 Oxidized ferredoxin + 2 Hydrogen (R11943, EC 1.8.98.5). Catalysed by heterodisulfide reductase subunit A2: N2V74_00095, N2V74_00100, N2V74_02060, N2V74_04050, N2V74_05755; heterodisulfide reductase subunit B2: N2V74_04045; F420-non-reducing hydrogenase iron-sulfur subunit: N2V74_01830, N2V74_04030. Alternatively: Coenzyme B + Coenzyme M + 2 Reduced ferredoxin + 2 CO2 + 2 H+ <=> Coenzyme M 7-mercaptoheptanoylthreonine-phosphate heterodisulfide + 2 Oxidized ferredoxin + 2 Formate (R11944, EC 1.8.98.6). Catalysed by heterodisulfide reductase subunit A2: N2V74_00095, N2V74_00100, N2V74_02060, N2V74_04050, N2V74_05755; heterodisulfide reductase subunit B2: N2V74_04045; F420-non-reducing hydrogenase iron-sulfur subunit: N2V74_01830, N2V74_04030; formate dehydrogenase (coenzyme F420) alpha subunit: N2V74_05490.

## Reaction sequence 2 (genes listed for only part of it)
Step 1: Glycerone phosphate <=> D-Glyceraldehyde 3-phosphate. Reaction R01015.
Step 2: D-Glyceraldehyde 3-phosphate <=> 3-Phospho-D-glyceroyl phosphate. D-Glyceraldehyde 3-phosphate + Orthophosphate + NAD+ <=> 3-Phospho-D-glyceroyl phosphate + NADH + H+ (R01061, EC 1.2.1.12). Catalysed by glyceraldehyde 3-phosphate dehydrogenase (phosphorylating): gap (N2V74_06495).
Step 3: 3-Phospho-D-glyceroyl phosphate <=> 3-Phospho-D-glycerate. ATP + 3-Phospho-D-glycerate <=> ADP + 3-Phospho-D-glyceroyl phosphate (R01512, EC 2.7.2.3). Catalysed by phosphoglycerate kinase: pgk (N2V74_02355), pgk (N2V74_03505).
Step 4: 3-Phospho-D-glycerate <=> 2-Phospho-D-glycerate. 2-Phospho-D-glycerate <=> 3-Phospho-D-glycerate (R01518, EC 5.4.2.12). Catalysed by 2,3-bisphosphoglycerate-independent phosphoglycerate mutase: N2V74_03600, N2V74_07405.
Step 5: 2-Phospho-D-glycerate <=> Phosphoenolpyruvate. 2-Phospho-D-glycerate <=> Phosphoenolpyruvate + H2O (R00658, EC 4.2.1.11). Catalysed by enolase 1/2/3: eno (N2V74_07490).
Step 6: Phosphoenolpyruvate => Pyruvate. Reaction R00200.

## Further reactions
* Fumarate <=> (S)-Malate. (S)-Malate <=> Fumarate + H2O (R01082, EC 4.2.1.2). Catalysed by fumarate hydratase subunit alpha: N2V74_06955.
* Acetoacetyl-CoA <=> Acetyl-CoA. 2 Acetyl-CoA <=> CoA + Acetoacetyl-CoA (R00238, EC 2.3.1.9). Catalysed by acetyl-CoA C-acetyltransferase: N2V74_05770.
* D-Glyceraldehyde 3-phosphate + Glycerone phosphate <=> D-Fructose 1,6-bisphosphate. D-Fructose 1,6-bisphosphate <=> Glycerone phosphate + D-Glyceraldehyde 3-phosphate (R01068, EC 4.1.2.13). Catalysed by fructose 1,6-bisphosphate aldolase/phosphatase: fbp (N2V74_06475).
* D-Fructose 1,6-bisphosphate => D-Fructose 6-phosphate. D-Fructose 1,6-bisphosphate + H2O <=> D-Fructose 6-phosphate + Orthophosphate (R00762, EC 3.1.3.11). Catalysed by fructose 1,6-bisphosphate aldolase/phosphatase: fbp.
* D-Ribose 5-phosphate <=> D-Ribulose 5-phosphate (R01056, EC 5.3.1.6). Catalysed by ribose 5-phosphate isomerase A: rpiA (N2V74_07910).
* CO2 <=> CO. CO + H2O + 2 Oxidized ferredoxin <=> CO2 + 2 Reduced ferredoxin + 2 H+ (R07157, EC 1.2.7.4). Catalysed by anaerobic carbon-monoxide dehydrogenase, CODH/ACS complex subunit alpha: cdhA (N2V74_06575); anaerobic carbon-monoxide dehydrogenase, CODH/ACS complex subunit epsilon: cdhB (N2V74_06580).
* 3-Phospho-D-glycerate => 3-Phosphonooxypyruvate. 3-Phospho-D-glycerate + NAD+ <=> 3-Phosphonooxypyruvate + NADH + H+ (R01513, EC 1.1.1.95). Catalysed by D-3-phosphoglycerate dehydrogenase / 2-oxoglutarate reductase: serA (N2V74_07485).
* (S)-3-Hydroxybutanoyl-CoA <=> Acetoacetyl-CoA. (S)-3-Hydroxybutanoyl-CoA + NADP+ <=> Acetoacetyl-CoA + NADPH + H+ (R01976, EC 1.1.1.157). Catalysed by 3-hydroxybutyryl-CoA dehydrogenase: N2V74_00070, N2V74_05780.
* Formate => CO2. Formate + Coenzyme F420 <=> CO2 + Reduced coenzyme F420 (R10797, EC 1.17.98.3). Catalysed by formate dehydrogenase (coenzyme F420) alpha subunit: N2V74_05490.
* Links Coenzyme M + 5-Methyl-H4SPT and 2-(Methylthio)ethanesulfonate + Tetrahydrosarcinapterin. 5-Methyl-H4SPT + Coenzyme M + 2 Sodium cation(side 1) <=> Tetrahydrosarcinapterin + 2-(Methylthio)ethanesulfonate + 2 Sodium cation(side 2) (R12291, EC 7.2.1.4). Catalysed by tetrahydromethanopterin S-methyltransferase subunit A: mtrA; tetrahydromethanopterin S-methyltransferase subunit B: mtrB; tetrahydromethanopterin S-methyltransferase subunit C: mtrC; tetrahydromethanopterin S-methyltransferase subunit D: mtrD; tetrahydromethanopterin S-methyltransferase subunit E: mtrE; tetrahydromethanopterin S-methyltransferase subunit F: mtrF; tetrahydromethanopterin S-methyltransferase subunit G: mtrG; tetrahydromethanopterin S-methyltransferase subunit H: mtrH.

Name of this pathway: Carbon metabolism - Candidatus Methanospirare jalkutatii
KEGG pathway mjk01200
Class: Pathway map

Carbon metabolism is the most basic aspect of life. This map presents an overall view of central carbon metabolism, where the number of carbons is shown for each compound denoted by a circle, excluding a cofactor (CoA, CoM, THF, or THMPT) that is replaced by an asterisk. The map contains carbon utilization pathways of glycolysis (map00010), pentose phosphate pathway (map00030), and citrate cycle (map00020), and six known carbon fixation pathways (map00710 and map00720) as well as some pathways of methane metabolism (map00680). The six carbon fixation pathways are: (1) reductive pentose phosphate cycle (Calvin cycle) in plants and cyanobacteria that perform oxygenic photosynthesis, (2) reductive citrate cycle in photosynthetic green sulfur bacteria and some chemolithoautotrophs, (3) 3-hydroxypropionate bi-cycle in photosynthetic green nonsulfur bacteria, two variants of 4-hydroxybutyrate pathways in Crenarchaeota called (4) hydroxypropionate-hydroxybutyrate cycle and (5) dicarboxylate-hydroxybutyrate cycle, and (6) reductive acetyl-CoA pathway in methanogenic bacteria.

## Modules complete in this genome
* Pentose phosphate pathway, archaea, fructose-6P => ribose-5P (M00580)
